One subsystem of S66_minglc_871_04-11-2021 (andreas-wagner-uzh/community-assembly-2022), a genome-scale metabolic model of an organism or community that the file does not name: 3 reactions.
The model file names no subsystems; reactions are grouped by the subsystem or pathway that their identifiers have in BiGG, VMH, KEGG or MetaCyc, so a group may be only a fragment of its pathway.

- H2O + cbasp -> CO2 + NH3 + L-Aspartate in the cytosol. N-Carbamoyl-L-aspartate amidohydrolase, no gene assigned.
- Acetyl-CoA + L-Aspartate -> CoA + N-Acetyl-L-aspartate in the cytosol. Acetyl-CoA:L-aspartate N-acetyltransferase, no gene assigned.
- L-Aspartate -> D-Aspartate in the cytosol. L-Aspartate racemase, no gene assigned.

Subsystem: Alanine, aspartate and glutamate metabolism